AGORA2 Acinetobacter calcoaceticus subsp anitratus XM1570: Glutathione metabolism
Organism: Acinetobacter calcoaceticus subsp anitratus XM1570
13 reactions and 23 genes.

reaction | equation | compartment | EC | gene rule | PMID
5GLUP5T1: (5-Glutamyl)-peptide:amino-acid 5-glutamyltransferase | L-3-Cyanoalanine + L-glutamate + H+ <=> gamma-Glutamyl-beta-cyanoalanine + H2O | cytosol | 2.3.2.2 | B855_RS08230 | -
5GLUP5T2: (5-Glutamyl)-peptide:amino-acid 5-glutamyltransferase | L-3-Cyanoalanine + L-glutamate + 2 H+ => gamma-Glutamyl-3-aminopropiononitrile + CO2 + H2O | cytosol | 2.3.2.2 | B855_RS08230 | -
AAGT: (5-L-Glutamyl)-L-amino-acid 5-glutamyltransferase (cyclizing) | L-gamma-Glutamyl-L-amino acid <=> 5-oxoprolinate + L-2-Amino acid | cytosol | - | WP_004703325.1 | -
AMPTASECG: Alanyl Aminopeptidase (Cys-Gly) | L-cysteinylglycine + H2O => L-cysteine + Glycine | cytosol | 3.4.11.1, 3.4.11.2, 3.4.11.23, 3.4.13.-, 3.4.13.18 | (B855_RS05155 or B855_RS02950 or WP_002118165.1 or WP_002121088.1) or B855_RS14400 or (B855_RS02795 or B855_RS04290) or B855_RS03325 | -
GLUCYS: Gamma-Glutamylcysteine Synthetase | ATP + L-cysteine + L-glutamate => ADP + gamma-L-Glutamyl-L-cysteine + H+ + phosphate | cytosol | 6.3.2.2 | WP_017481833.1 or B855_RS13615 | -
GTHS: Glutathione Synthetase | ATP + gamma-L-Glutamyl-L-cysteine + Glycine => ADP + Reduced glutathione + H+ + phosphate | cytosol | 6.3.2.3 | B855_RS13445 | -
GOR: Glutathione: 15-HPETE oxidoreductase | 15(S)-HPETE(1-) + 2 Reduced glutathione <=> Oxidized glutathione + H2O + (15S)-15-Hydroxy-5,8,11-cis-13-trans-eicosatetraenoate | cytosol | - | B855_RS11520 or WP_005072014.1 or B855_RS19575 or WP_002114194.1 | -
GTHRD: glutathione disulfide reductase | 2 Reduced glutathione + NADP+ <=> Oxidized glutathione + H+ + NADPH | cytosol | 1.8.1.7 | B855_RS16080 | -
GTHP: Glutathione Peroxidase | 2 Reduced glutathione + Hydrogen peroxide => Oxidized glutathione + 2 H2O | cytosol | 1.11.1.9 | (WP_005072014.1 or B855_RS19575 or WP_002114194.1 or B855_RS11520) or (WP_005072014.1 or WP_002114194.1 or B855_RS19575 or B855_RS11520) | -
PGCGGCT: Glutathione:poly(4-glutamyl-cysteinyl)glycine 4-glutamylcysteinyltransferase | (gamma-Glutamylcysteine)n-glycine + Reduced glutathione <=> [Glu(-Cys)]n+1-Gly + Glycine | cytosol | - | WP_017481339.1 | -
r0568: (5-L-Glutamyl)-L-Amino-Acid 5-Glutamyltransferase (Cyclizing) | gamma-L-Glutamyl-L-cysteine => 5-oxoprolinate + L-cysteine | cytosol | 2.3.2.4 | WP_004703325.1 | -
GGTA: Gamma-glutamyltransferase | L-cysteinylglycine + L-glutamate => Reduced glutathione + H2O | cytosol | 2.3.2.2 | B855_RS08230 | -
TPTHOR: trypanothione:hydroperoxide oxidoreductase | N1,N8-Bis(glutathionyl)spermidine + Hydroperoxide <=> H2O + ROH + Trypanothione disulfide | cytosol | - | WP_002121367.1 or WP_017480568.1 or WP_005803121.1 or ahpC | -

Genes: B855_RS08230, WP_004703325.1, B855_RS05155, B855_RS02950, WP_002118165.1, WP_002121088.1, B855_RS14400, B855_RS02795, B855_RS04290, B855_RS03325, WP_017481833.1, B855_RS13615, B855_RS11520, WP_005072014.1, B855_RS19575, WP_002114194.1, B855_RS16080, B855_RS13445, WP_017481339.1, WP_002121367.1, WP_017480568.1, WP_005803121.1, ahpC